One subsystem of metaCycRxns (SysBioChalmers/RAVEN), a genome-scale metabolic model of an organism or community that the file does not name: 5 reactions.

- Farnesyldiphosphate + H2O -> 2-trans,6-trans-Farnesol + PPi. trans,trans-Farnesyl-diphosphate diphosphohydrolase (EC 3.1.7.6), no gene assigned.
- 2-trans,6-trans-Farnesol + NADP <-> 2-trans,6-trans-Farnesal + NADPH + H+. 2-trans,6-trans-farnesol:NADP+ 1-oxidoreductase (EC 1.1.1.216), no gene assigned.
- 2-trans,6-trans-Farnesal + NAD + H2O -> Farnesoic acid + NADH + 2 H+. RXN-11619 (EC 1.2.1.94), no gene assigned. PMID 11598232.
- Farnesoic acid + O2 + Red-NADPH-Hemoprotein-Reductases -> Juvenile hormone III acid + Flavin + H2O. RXN-11770 (EC 1.14.14.128), no gene assigned. PMID 11598232.
- Juvenile hormone III acid + S-Adenosyl-L-methionine -> S-Adenosyl-homocysteine + Juvenile hormone III. rxn11537 (EC 2.1.1.325), no gene assigned.

Subsystem: juvenile hormone III biosynthesis II